GCA_003086385 (mjrimon/Sulfolobus-panGEM): propanoate fermentation to 2-methylbutanoate
Organism: an organism or community that the file does not name
3 reactions and 1 gene.
The model file names no subsystems; reactions are grouped by the subsystem or pathway that their identifiers have in BiGG, VMH, KEGG or MetaCyc, so a group may be only a fragment of its pathway.

1. (S)-3-Hydroxybutanoyl-CoA hydro-lyase (rxn02167_c0), EC 4.2.1.55
   (S)-3-Hydroxybutyryl-CoA ⇌ H2O + Crotonyl-CoA  (cytosol)
   Genes: gp_WP_011278446_1

2. (3R)-3-Hydroxybutanoyl-CoA hydro-lyase (rxn02168_c0), EC 4.2.1.55
   (R)-3-Hydroxybutanoyl-CoA ⇌ H2O + Crotonyl-CoA  (cytosol)
   Genes: gp_WP_011278446_1

3. rxn03874 (rxn03874_c0), EC 4.2.1.55
   H+ + H2O + Crotonyl-CoA ⇌ 3-Hydroxybutanoyl-CoA  (cytosol)
   Genes: gp_WP_011278446_1